One subsystem of AGORA2 Escherichia coli P0305260 3, a genome-scale metabolic model of Escherichia coli P0305260 3, version 2.01: 3 reactions.

1. 7-alpha-hydroxysteroid dehydrogenase
   Cholate + NAD+ <=> 3alpha,12alpha-Dihydroxy-7-oxo-5beta-cholanate + H+ + NADH  (cytosol)

2. 7-alpha hydroxysteroid dehydrogenase, NAD+ dependent, cholate specific, periplasmatic
   Cholate [periplasm] + NAD+ [cytosol] <=> 3alpha,12alpha-Dihydroxy-7-oxo-5beta-cholanate [periplasm] + H+ [cytosol] + NADH [cytosol]

3. 7-alpha hydroxysteroid dehydrogenase, NAD+ dependent, chenodeoxycholate specific, periplasmatic
   chenodeoxycholate [periplasm] + NAD+ [cytosol] <=> 7-Dehydrochenodeoxycholate [periplasm] + H+ [cytosol] + NADH [cytosol]

Subsystem: Bile acid metabolism